filtered-Reactions.tbl (DriesClose/Validation-PaRMMoSaHN): fatty acid alpha-oxidation II
Organism: an organism or community that the file does not name
24 reactions and 1 gene.

1. 2,5-dioxopentanoate:NADP+ 5-oxidoreductase, EC 1.2.1.3, 1.1.1.70
   H2O + NADP + 2,5-Dioxopentanoate <=> 2 H+ + 2-Oxoglutarate + NADPH  (cytosol)
   Genes: OCPOBL_10960

2. Acetaldehyde:NAD+ oxidoreductase, EC 1.2.1.3, 1.1.1.70
   H2O + NAD + Acetaldehyde => 2 H+ + NADH + Acetate  (cytosol)
   Genes: OCPOBL_10960

3. 3-aminopropanal:NAD+ oxidoreductase, EC 1.2.1.3, 1.1.1.70
   2 H+ + NADH + beta-Alanine <=> H2O + NAD + 3-Aminopropanal  (cytosol)
   Genes: OCPOBL_10960

4. D-Glyceraldehyde:NAD+ oxidoreductase, EC 1.2.1.3, 1.1.1.70
   H2O + NAD + D-Glyceraldehyde => 2 H+ + NADH + Glycerate  (cytosol)
   Genes: OCPOBL_10960

5. 4-Aminobutyraldehyde:NAD+ oxidoreductase, EC 1.2.1.3, 1.1.1.70
   H2O + NADP + 4-Aminobutanal => 2 H+ + NADPH + GABA  (cytosol)
   Genes: OCPOBL_10960

6. 4-aminobutanal:NAD+ 1-oxidoreductase, EC 1.2.1.3, 1.1.1.70
   H2O + NAD + 4-Aminobutanal => 2 H+ + NADH + GABA  (cytosol)
   Genes: OCPOBL_10960

7. Indole-3-acetaldehyde:NAD+ oxidoreductase, EC 1.2.1.3, 1.1.1.70
   H2O + NAD + Indoleacetaldehyde <=> 2 H+ + NADH + Indoleacetate  (cytosol)
   Genes: OCPOBL_10960

8. 2-Propyn-1-al:NAD+ oxidoreductase, EC 1.2.1.3, 1.1.1.70
   H2O + NAD + 2-Propyn-1-al <=> 2 H+ + NADH + Propynoate  (cytosol)
   Genes: OCPOBL_10960

9. D-Glucuronolactone:NAD+ oxidoreductase, EC 1.2.1.3, 1.1.1.70
   2 H2O + NAD + Glucurone => 3 H+ + NADH + D-Glucarate  (cytosol)
   Genes: OCPOBL_10960

10. 4-Trimethylammoniobutanal:NAD+ 1-oxidoreductase, EC 1.2.1.3, 1.1.1.70
   H2O + NAD + 4-Trimethylammoniobutanal <=> 2 H+ + NADH + gamma-butyrobetaine  (cytosol)
   Genes: OCPOBL_10960

11. 3,4-Dihydroxyphenylacetaldehyde:NAD+ oxidoreductase, EC 1.2.1.3, 1.1.1.70
   H2O + NAD + Protocatechuatealdehyde <=> 2 H+ + NADH + Homoprotocatechuate  (cytosol)
   Genes: OCPOBL_10960

12. (S)-Methylmalonate semialdehyde:NAD+ oxidoreductase, EC 1.2.1.3, 1.1.1.70
   H2O + NAD + 3-Oxo-2-methylpropanoate <=> 2 H+ + NADH + Methylmalonate  (cytosol)
   Genes: OCPOBL_10960

13. Imidazole acetaldehyde:NAD+ oxidoreductase, EC 1.2.1.3, 1.1.1.70
   H2O + NAD + Imidazole acetaldehyde <=> 2 H+ + NADH + 4-Imidazoleacetate  (cytosol)
   Genes: OCPOBL_10960

14. 3alpha,7alpha-Dihydroxy-5beta-cholestan-26-al:NAD+ oxidoreductase, EC 1.2.1.3, 1.1.1.70
   H2O + NAD + 3alpha,7alpha-Dihydroxy-5beta-cholestan-26-al <=> 2 H+ + NADH + 3alpha,7alpha-Dihydroxy-5beta-cholestanate  (cytosol)
   Genes: OCPOBL_10960

15. 3,4-Dihydroxymandelaldehyde:NAD+ oxidoreductase, EC 1.2.1.3, 1.1.1.70
   H2O + NAD + 3,4-Dihydroxymandelaldehyde <=> 2 H+ + NADH + Dihydroxymandelic acid  (cytosol)
   Genes: OCPOBL_10960

16. 3-Methoxy-4-hydroxyphenylglycolaldehyde:NAD+ oxidoreductase, EC 1.2.1.3, 1.1.1.70
   H2O + NAD + 3-Methoxy-4-hydroxyphenylglycolaldehyde <=> 2 H+ + NADH + Vanillylmandelic acid  (cytosol)
   Genes: OCPOBL_10960

17. 5-Hydroxyindoleacetaldehyde:NAD+ oxidoreductase, EC 1.2.1.3, 1.1.1.70
   H2O + NAD + 5-Hydroxyindoleacetaldehyde <=> 2 H+ + NADH + 5-Hydroxyindoleacetate  (cytosol)
   Genes: OCPOBL_10960

18. N4-Acetylaminobutanal:NAD+ oxidoreductase, EC 1.2.1.3, 1.1.1.70
   H2O + NAD + N4-Acetylaminobutanal <=> 2 H+ + NADH + 4-Acetamidobutanoate  (cytosol)
   Genes: OCPOBL_10960

19. Chloroacetaldehyde:NAD+ oxidoreductase, EC 1.2.1.3, 1.1.1.70
   H2O + NAD + 2-Chloroethanal <=> 2 H+ + NADH + Chloroacetic acid  (cytosol)
   Genes: OCPOBL_10960

20. Aldehyde:NAD+ oxidoreductase, EC 1.2.1.3, 1.1.1.70
   H2O + NAD + Perillaldehyde <=> 2 H+ + NADH + Perillic acid  (cytosol)
   Genes: OCPOBL_10960

21. 1-octanal dehydrogenase (NAD+), EC 1.2.1.3, 1.1.1.70
   H2O + NAD + octanal <=> 2 H+ + NADH + octanoate  (cytosol)
   Genes: OCPOBL_10960

22. aldehyde dehydrogenase, putative / antiquitin, putative, EC 1.2.1.3, 1.1.1.70
   H2O + NADP + Acetaldehyde => 2 H+ + NADPH + Acetate  (cytosol)
   Genes: OCPOBL_10960

23. 3-Butyn-1-al:NAD+ oxidoreductase, EC 1.2.1.3, 1.1.1.70
   H2O + NAD + 3-Butyn-1-al <=> 2 H+ + NADH + 3-Butynoate  (cytosol)
   Genes: OCPOBL_10960

24. ALDEHYDE DEHYDROGENASE, EC 1.2.1.3, 1.1.1.70
   H2O + NAD + 2-Oxopropanal => Pyruvate + 2 H+ + NADH  (cytosol)
   Genes: OCPOBL_10960